agita_genomic (mishakula-group/Dechloromonas_agitata_GSM): glycolysis III (from glucose)
Organism: an organism or community that the file does not name
66 reactions and 11 genes.

reaction | equation | compartment | EC | gene rule | PMID
2-phospho-D-glycerate hydro-lyase (phosphoenolpyruvate-forming) | 2-Phospho-D-glycerate-c0 ⇌ H2O-c0 + Phosphoenolpyruvate-c0 | cytosol | 4.2.1.11 | NZ_KI912532_1_2787620_2786340 | -
2,3-bisphospho-D-glycerate 2-phosphohydrolase | H2O-c0 + DPG-c0 → Phosphate-c0 + 2 H+-c0 + 3-Phosphoglycerate-c0 | cytosol | 5.4.2.11, 3.1.3.13 | - | -
ATP:3-phospho-D-glycerate 1-phosphotransferase | ATP-c0 + 3-Phosphoglycerate-c0 ⇌ ADP-c0 + 1,3-Bisphospho-D-glycerate-c0 | cytosol | 2.7.2.3 | NZ_KI912532_1_319259_320434 | -
D-glyceraldehyde-3-phosphate:NAD+ oxidoreductase (phosphorylating) | Phosphate-c0 + NAD-c0 + Glyceraldehyde3-phosphate-c0 ⇌ H+-c0 + NADH-c0 + 1,3-Bisphospho-D-glycerate-c0 | cytosol | 1.2.1.12 | NZ_KI912532_1_317115_318125 or NZ_KI912532_1_318216_319217 | -
ATP:pyruvate 2-O-phosphotransferase | H+-c0 + ADP-c0 + Phosphoenolpyruvate-c0 → Pyruvate-c0 + ATP-c0 | cytosol | 2.7.1.40 | NZ_KI912532_1_320533_321948 | -
ATP:D-glucose 6-phosphotransferase | D-Glucose-c0 + ATP-c0 → H+-c0 + ADP-c0 + D-glucose-6-phosphate-c0 | cytosol | 2.7.1.1, 2.7.1.2 | NZ_KI912532_1_1518176_1517277 | -
D-glucose-6-phosphate aldose-ketose-isomerase | D-glucose-6-phosphate-c0 ⇌ D-fructose-6-phosphate | cytosol | 5.3.1.9 | NZ_KI912532_1_1506005_1504437 | -
ATP:D-fructose-6-phosphate 1-phosphotransferase | ATP-c0 + D-fructose-6-phosphate → H+-c0 + ADP-c0 + D-fructose-1,6-bisphosphate-c0 | cytosol | 2.7.1.11 | - | -
D-fructose-1,6-bisphosphate D-glyceraldehyde-3-phosphate-lyase (glycerone-phosphate-forming) | D-fructose-1,6-bisphosphate-c0 ⇌ Glycerone-phosphate-c0 + Glyceraldehyde3-phosphate-c0 | cytosol | 4.1.2.13, 4.1.2.7 | NZ_KI912532_1_322008_323066 | -
D-glyceraldehyde-3-phosphate aldose-ketose-isomerase | Glyceraldehyde3-phosphate-c0 ⇌ Glycerone-phosphate-c0 | cytosol | 5.3.1.1 | NZ_KI912532_1_23876_23139 | -
Sedoheptulose 1,7-bisphosphate D-glyceraldehyde-3-phosphate-lyase | Sedoheptulose 1,7-bisphosphate-c0 ⇌ Glycerone-phosphate-c0 + D-Erythrose4-phosphate-c0 | cytosol | 4.1.2.13, 4.1.2.7 | NZ_KI912532_1_322008_323066 | -
D-Fructose 1-phosphate D-glyceraldehyde-3-phosphate-lyase | D-fructose-1-phosphate-c0 ⇌ Glycerone-phosphate-c0 + D-Glyceraldehyde-c0 | cytosol | 4.1.2.13, 4.1.2.7 | NZ_KI912532_1_322008_323066 | -
beta-D-fructose-1,6-bisphosphate D-glyceraldehyde-3-phosphate-lyase (glycerone-phosphate-forming) | beta-D-Fructose 1,6-bisphosphate-c0 ⇌ Glycerone-phosphate-c0 + Glyceraldehyde3-phosphate-c0 | cytosol | 4.1.2.13, 4.1.2.7 | NZ_KI912532_1_322008_323066 | -
GTP:pyruvate 2-O-phosphotransferase | H+-c0 + Phosphoenolpyruvate-c0 + GDP-c0 → Pyruvate-c0 + GTP-c0 | cytosol | 2.7.1.40 | NZ_KI912532_1_320533_321948 | -
CTP:pyruvate 2-O-phosphotransferase | H+-c0 + Phosphoenolpyruvate-c0 + CDP-c0 → Pyruvate-c0 + CTP-c0 | cytosol | 2.7.1.40 | NZ_KI912532_1_320533_321948 | -
CTP:D-fructose-6-phosphate 1-phosphotransferase | CTP-c0 + D-fructose-6-phosphate → H+-c0 + CDP-c0 + D-fructose-1,6-bisphosphate-c0 | cytosol | 2.7.1.11 | - | -
UTP:pyruvate 2-O-phosphotransferase | H+-c0 + UDP-c0 + Phosphoenolpyruvate-c0 → Pyruvate-c0 + UTP-c0 | cytosol | 2.7.1.40 | NZ_KI912532_1_320533_321948 | -
UTP:D-fructose-6-phosphate 1-phosphotransferase | UTP-c0 + D-fructose-6-phosphate → H+-c0 + UDP-c0 + D-fructose-1,6-bisphosphate-c0 | cytosol | 2.7.1.11 | - | -
ITP:pyruvate 2-O-phosphotransferase | H+-c0 + Phosphoenolpyruvate-c0 + IDP-c0 → Pyruvate-c0 + ITP-c0 | cytosol | 2.7.1.40 | NZ_KI912532_1_320533_321948 | -
ITP:D-glucose 6-phosphotransferase | D-Glucose-c0 + ITP-c0 → H+-c0 + D-glucose-6-phosphate-c0 + IDP-c0 | cytosol | 2.7.1.1, 2.7.1.2 | NZ_KI912532_1_1518176_1517277 | -
alpha-D-Glucose 6-phosphate ketol-isomerase | D-glucose-6-phosphate-c0 ⇌ beta-D-Glucose 6-phosphate-c0 | cytosol | 5.3.1.9 | NZ_KI912532_1_1506005_1504437 | -
beta-D-Glucose 6-phosphate ketol-isomerase | beta-D-Glucose 6-phosphate-c0 ⇌ D-fructose-6-phosphate | cytosol | 5.3.1.9 | NZ_KI912532_1_1506005_1504437 | -
ITP:D-fructose-6-phosphate 1-phosphotransferase | ITP-c0 + D-fructose-6-phosphate → H+-c0 + IDP-c0 + D-fructose-1,6-bisphosphate-c0 | cytosol | 2.7.1.11 | - | -
dATP:pyruvate 2-O-phosphotransferase | H+-c0 + Phosphoenolpyruvate-c0 + dADP-c0 → Pyruvate-c0 + dATP-c0 | cytosol | 2.7.1.40 | NZ_KI912532_1_320533_321948 | -
dATP:D-glucose 6-phosphotransferase | D-Glucose-c0 + dATP-c0 → H+-c0 + D-glucose-6-phosphate-c0 + dADP-c0 | cytosol | 2.7.1.1, 2.7.1.2 | NZ_KI912532_1_1518176_1517277 | -
dGTP:pyruvate 2-O-phosphotransferase | H+-c0 + Phosphoenolpyruvate-c0 + dGDP-c0 → Pyruvate-c0 + dGTP-c0 | cytosol | 2.7.1.40 | NZ_KI912532_1_320533_321948 | -
NTP:pyruvate O2-phosphotransferase | H+-c0 + Phosphoenolpyruvate-c0 + NDP → Pyruvate-c0 + NTP | cytosol | 2.7.1.40 | NZ_KI912532_1_320533_321948 | -
dATP:D-fructose 6-phosphotransferase | D-Fructose-c0 + dATP-c0 → H+-c0 + D-fructose-6-phosphate + dADP-c0 | cytosol | 2.7.1.1, 2.7.1.2 | NZ_KI912532_1_1518176_1517277 | -
dATP:D-mannose 6-phosphotransferase | dATP-c0 + D-Mannose-c0 → H+-c0 + D-mannose-6-phosphate-c0 + dADP-c0 | cytosol | 2.7.1.1, 2.7.1.2 | NZ_KI912532_1_1518176_1517277 | -
dATP:D-glucosamine 6-phosphotransferase | dATP-c0 + GLUM-c0 → H+-c0 + D-Glucosamine phosphate-c0 + dADP-c0 | cytosol | 2.7.1.1, 2.7.1.2 | NZ_KI912532_1_1518176_1517277 | -
dATP:D-glucose 6-phosphotransferase | dATP-c0 + alpha-D-Glucose-c0 → H+-c0 + dADP-c0 + alpha-D-Glucose 6-phosphate-c0 | cytosol | 2.7.1.1, 2.7.1.2 | NZ_KI912532_1_1518176_1517277 | -
alpha-D-Glucose 6-phosphate ketol-isomerase | alpha-D-Glucose 6-phosphate-c0 ⇌ beta-D-Fructose 6-phosphate-c0 | cytosol | 5.3.1.9 | NZ_KI912532_1_1506005_1504437 | -
CTP:D-fructose-6-phosphate 1-phosphotransferase | CTP-c0 + beta-D-Fructose 6-phosphate-c0 → H+-c0 + CDP-c0 + beta-D-Fructose 1,6-bisphosphate-c0 | cytosol | 2.7.1.11 | - | -
UTP:D-fructose-6-phosphate 1-phosphotransferase | UTP-c0 + beta-D-Fructose 6-phosphate-c0 → H+-c0 + UDP-c0 + beta-D-Fructose 1,6-bisphosphate-c0 | cytosol | 2.7.1.11 | - | -
ITP:D-fructose-6-phosphate 1-phosphotransferase | ITP-c0 + beta-D-Fructose 6-phosphate-c0 → H+-c0 + IDP-c0 + beta-D-Fructose 1,6-bisphosphate-c0 | cytosol | 2.7.1.11 | - | -
ATP:D-fructose-6-phosphate 1-phosphotransferase | ATP-c0 + beta-D-Fructose 6-phosphate-c0 → H+-c0 + ADP-c0 + beta-D-Fructose 1,6-bisphosphate-c0 | cytosol | 2.7.1.11 | - | -
dATP:D-glucose 6-phosphotransferase | dATP-c0 + beta-D-Glucose → H+-c0 + dADP-c0 + beta-D-Glucose 6-phosphate-c0 | cytosol | 2.7.1.1, 2.7.1.2 | NZ_KI912532_1_1518176_1517277 | -
dATP:D-fructose 6-phosphotransferase | D-Fructose-c0 + dATP-c0 → H+-c0 + dADP-c0 + beta-D-Fructose 6-phosphate-c0 | cytosol | 2.7.1.1, 2.7.1.2 | NZ_KI912532_1_1518176_1517277 | -
dATP:D-mannose 6-phosphotransferase | dATP-c0 + ALPHA-D-MANNOSE → H+-c0 + D-mannose-6-phosphate-c0 + dADP-c0 | cytosol | 2.7.1.1, 2.7.1.2 | NZ_KI912532_1_1518176_1517277 | -
dATP:D-mannose 6-phosphotransferase | dATP-c0 + beta-D-Mannose → H+-c0 + D-mannose-6-phosphate-c0 + dADP-c0 | cytosol | 2.7.1.1, 2.7.1.2 | NZ_KI912532_1_1518176_1517277 | -
dATP:D-glucosamine 6-phosphotransferase | dATP-c0 + beta-D-Glucosamine → H+-c0 + D-Glucosamine phosphate-c0 + dADP-c0 | cytosol | 2.7.1.1, 2.7.1.2 | NZ_KI912532_1_1518176_1517277 | -
ITP:D-fructose 6-phosphotransferase | ITP-c0 + D-Fructose-c0 → H+-c0 + IDP-c0 + D-fructose-6-phosphate | cytosol | 2.7.1.1, 2.7.1.2 | NZ_KI912532_1_1518176_1517277 | -
ITP:D-mannose 6-phosphotransferase | ITP-c0 + D-Mannose-c0 → H+-c0 + IDP-c0 + D-mannose-6-phosphate-c0 | cytosol | 2.7.1.1, 2.7.1.2 | NZ_KI912532_1_1518176_1517277 | -
ITP:Sedoheptulose 7-phosphate 1-phosphotransferase | ITP-c0 + Sedoheptulose7-phosphate-c0 → H+-c0 + IDP-c0 + Sedoheptulose 1,7-bisphosphate-c0 | cytosol | 2.7.1.11 | - | -
ITP:D-glucosamine 6-phosphotransferase | ITP-c0 + GLUM-c0 → H+-c0 + IDP-c0 + D-Glucosamine phosphate-c0 | cytosol | 2.7.1.1, 2.7.1.2 | NZ_KI912532_1_1518176_1517277 | -
ITP:D-glucose 6-phosphotransferase | ITP-c0 + alpha-D-Glucose-c0 → H+-c0 + IDP-c0 + alpha-D-Glucose 6-phosphate-c0 | cytosol | 2.7.1.1, 2.7.1.2 | NZ_KI912532_1_1518176_1517277 | -
ITP:D-glucose 6-phosphotransferase | ITP-c0 + beta-D-Glucose → H+-c0 + IDP-c0 + beta-D-Glucose 6-phosphate-c0 | cytosol | 2.7.1.1, 2.7.1.2 | NZ_KI912532_1_1518176_1517277 | -
ITP:D-fructose 6-phosphotransferase | ITP-c0 + D-Fructose-c0 → H+-c0 + IDP-c0 + beta-D-Fructose 6-phosphate-c0 | cytosol | 2.7.1.1, 2.7.1.2 | NZ_KI912532_1_1518176_1517277 | -
ITP:D-mannose 6-phosphotransferase | ITP-c0 + ALPHA-D-MANNOSE → H+-c0 + IDP-c0 + D-mannose-6-phosphate-c0 | cytosol | 2.7.1.1, 2.7.1.2 | NZ_KI912532_1_1518176_1517277 | -
ITP:D-mannose 6-phosphotransferase | ITP-c0 + beta-D-Mannose → H+-c0 + IDP-c0 + D-mannose-6-phosphate-c0 | cytosol | 2.7.1.1, 2.7.1.2 | NZ_KI912532_1_1518176_1517277 | -
ITP:D-glucosamine 6-phosphotransferase | ITP-c0 + beta-D-Glucosamine → H+-c0 + IDP-c0 + D-Glucosamine phosphate-c0 | cytosol | 2.7.1.1, 2.7.1.2 | NZ_KI912532_1_1518176_1517277 | -
UTP:Sedoheptulose 7-phosphate 1-phosphotransferase | UTP-c0 + Sedoheptulose7-phosphate-c0 → H+-c0 + UDP-c0 + Sedoheptulose 1,7-bisphosphate-c0 | cytosol | 2.7.1.11 | - | -
CTP:Sedoheptulose 7-phosphate 1-phosphotransferase | CTP-c0 + Sedoheptulose7-phosphate-c0 → H+-c0 + CDP-c0 + Sedoheptulose 1,7-bisphosphate-c0 | cytosol | 2.7.1.11 | - | -
ATP:D-fructose 6-phosphotransferase | ATP-c0 + D-Fructose-c0 → H+-c0 + ADP-c0 + D-fructose-6-phosphate | cytosol | 2.7.1.4 | NZ_KI912532_1_1518176_1517277 or NZ_KI912532_1_839601_840488 | -
ATP:D-mannose 6-phosphotransferase | ATP-c0 + D-Mannose-c0 → H+-c0 + ADP-c0 + D-mannose-6-phosphate-c0 | cytosol | 2.7.1.7 | NZ_KI912532_1_1518176_1517277 or NZ_KI912532_1_839601_840488 | -
ATP:beta-D-glucose 6-phosphotransferase | ATP-c0 + beta-D-Glucose → H+-c0 + ADP-c0 + beta-D-Glucose 6-phosphate-c0 | cytosol | 2.7.1.1, 2.7.1.2 | NZ_KI912532_1_1518176_1517277 | -
ATP:Sedoheptulose 7-phosphate 1-phosphotransferase | ATP-c0 + Sedoheptulose7-phosphate-c0 → H+-c0 + ADP-c0 + Sedoheptulose 1,7-bisphosphate-c0 | cytosol | 2.7.1.11 | - | -
ATP:D-glucosamine 6-phosphotransferase | ATP-c0 + GLUM-c0 → H+-c0 + ADP-c0 + D-Glucosamine phosphate-c0 | cytosol | 2.7.1.1, 2.7.1.2 | NZ_KI912532_1_1518176_1517277 | -
ATP:D-fructose 6-phosphotransferase | ATP-c0 + D-Fructose-c0 → H+-c0 + ADP-c0 + beta-D-Fructose 6-phosphate-c0 | cytosol | 2.7.1.4 | NZ_KI912532_1_1518176_1517277 or NZ_KI912532_1_839601_840488 | -
ATP:D-mannose 6-phosphotransferase | ATP-c0 + ALPHA-D-MANNOSE → H+-c0 + ADP-c0 + D-mannose-6-phosphate-c0 | cytosol | 2.7.1.1, 2.7.1.2 | NZ_KI912532_1_1518176_1517277 | -
ATP:D-mannose 6-phosphotransferase | ATP-c0 + beta-D-Mannose → H+-c0 + ADP-c0 + D-mannose-6-phosphate-c0 | cytosol | 2.7.1.1, 2.7.1.2 | NZ_KI912532_1_1518176_1517277 | -
ATP:alpha-D-glucose 6-phosphotransferase | ATP-c0 + alpha-D-Glucose-c0 → H+-c0 + ADP-c0 + alpha-D-Glucose 6-phosphate-c0 | cytosol | 2.7.1.1, 2.7.1.2 | NZ_KI912532_1_1518176_1517277 | -
ATP:D-glucosamine 6-phosphotransferase | ATP-c0 + beta-D-Glucosamine → H+-c0 + ADP-c0 + D-Glucosamine phosphate-c0 | cytosol | 2.7.1.1, 2.7.1.2 | NZ_KI912532_1_1518176_1517277 | -
ATP:D-fructose 6-phosphotransferase | ATP-c0 + beta-D-Fructose-c0 → H+-c0 + ADP-c0 + beta-D-Fructose 6-phosphate-c0 | cytosol | 2.7.1.4 | NZ_KI912532_1_1518176_1517277 or NZ_KI912532_1_839601_840488 | -
2-Phospho-D-glycerate 2,3-phosphomutase | 2-Phospho-D-glycerate-c0 ⇌ 3-Phosphoglycerate-c0 | cytosol | 5.4.2.12 | NZ_KI912532_1_602523_600925 | -
3-Phospho-D-erythronate hydro-lyase | 3-Phospho-D-erythronate ⇌ H2O-c0 + Phosphoenol-4-deoxy-3-tetrulosonate | cytosol | 4.2.1.11 | NZ_KI912532_1_2787620_2786340 | -

Genes: NZ_KI912532_1_320533_321948, NZ_KI912532_1_1518176_1517277, NZ_KI912532_1_2787620_2786340, NZ_KI912532_1_839601_840488, NZ_KI912532_1_1506005_1504437, NZ_KI912532_1_23876_23139, NZ_KI912532_1_317115_318125, NZ_KI912532_1_318216_319217, NZ_KI912532_1_322008_323066, NZ_KI912532_1_319259_320434, NZ_KI912532_1_602523_600925